Xenobiotic tolerance in an organism or community that the file does not name
Subsystem of SRR9220335.asm1 (Gibbons-Lab/2021_microbiome_course_data), a genome-scale metabolic model of an organism or community that the file does not name. It holds 11 reactions and 6 genes.
The model file names no subsystems; reactions are grouped by the subsystem or pathway that their identifiers have in BiGG, VMH, KEGG or MetaCyc, so a group may be only a fragment of its pathway.

1. TNT nitroreductase 4 Hydroxylamino 2 6 dinitrotoluene (TNTR1)
   H+ + 2 NADPH + 2 4 6 Trinitrotoluene → 4 Hydroxylamino 2 6 dinitrotoluene + H2O + 2 NADP+  (cytosol)
   Genes: k141_181_11 or k141_190_32 or k141_315_82

2. 2 4 6 dinitrotoluene meisenheimer dihydrideTNT derived hydroxylamines condensation (TNTHAC1)
   4 Hydroxylamino 2 6 dinitrotoluene + 2 4 6 trinitrotoluene Meisenheimer dihydride complex → N N bis 3 5 dinitrotolyl amine + H2O + Nitrite  (cytosol)
   Genes: none (spontaneous)

3. N N bis 3 5 dinitrotolyl  amine extrusion pump (DNTAep)
   N N bis 3 5 dinitrotolyl amine [cytosol] + H+ [periplasm] → N N bis 3 5 dinitrotolyl amine [extracellular space] + H+ [cytosol]
   Genes: k141_153_34 and k141_66_31

4. TNT nitroreductase 4 Hydroxylamino 2 6 dinitrotoluene (TNTR1x)
   H+ + 2 NADH + 2 4 6 Trinitrotoluene → 4 Hydroxylamino 2 6 dinitrotoluene + H2O + 2 NAD+  (cytosol)
   Genes: k141_116_182 or k141_190_32

5. TNT nitroreductase 2 Hydroxylamino 4 6 dinitrotoluene (TNTR2)
   H+ + 2 NADPH + 2 4 6 Trinitrotoluene → 2 Hydroxylamino 4 6 dinitrotoluene + H2O + 2 NADP+  (cytosol)
   Genes: k141_181_11 or k141_190_32

6. 2 4 6 dinitrotoluene meisenheimer dihydrideTNT derived hydroxylamines condensation (TNTHAC2)
   2 Hydroxylamino 4 6 dinitrotoluene + 2 4 6 trinitrotoluene Meisenheimer dihydride complex → N 2 methyl 3 5 dinitrophenyl 4 methyl 3 5 dinitroaniline + H2O + Nitrite  (cytosol)
   Genes: none (spontaneous)

7. N  2 methyl 3 5 dinitrophenyl  4 methyl 3 5 dinitroaniline extrusion pump (MDNTHAep)
   N 2 methyl 3 5 dinitrophenyl 4 methyl 3 5 dinitroaniline [cytosol] + H+ [periplasm] → N 2 methyl 3 5 dinitrophenyl 4 methyl 3 5 dinitroaniline [extracellular space] + H+ [cytosol]
   Genes: k141_153_34 and k141_66_31

8. TNT nitroreductase 2 Hydroxylamino 4 6 dinitrotoluene (TNTR2x)
   H+ + 2 NADH + 2 4 6 Trinitrotoluene → 2 Hydroxylamino 4 6 dinitrotoluene + H2O + 2 NAD+  (cytosol)
   Genes: k141_190_32

9. TNT nitroreductase Meisenheimer monohydride complex forming (TNTR3)
   H+ + NADPH + 2 2 4 6 Trinitrotoluene → NADP+ + 2 2 4 6 Trinitrotoluene Meisenheimer monohydride complex  (cytosol)
   Genes: k141_190_32

10. TNT nitroreductase Meisenheimer dihydride complex forming (TNTR4)
   H+ + NADPH + 2 2 4 6 Trinitrotoluene Meisenheimer monohydride complex → NADP+ + 2 2 4 6 trinitrotoluene Meisenheimer dihydride complex  (cytosol)
   Genes: k141_190_32

11. 2 4 6 trinitrotoluene extrusion pump (TNTep)
   H+ [periplasm] + 2 4 6 Trinitrotoluene [cytosol] → H+ [cytosol] + 2 4 6 Trinitrotoluene [extracellular space]
   Genes: k141_153_34 and k141_66_31